Cardiolipin Biosynthesis CL(a-13:0/i-22:0/i-20:0/a-13:0) (SMP0048729, PW049637)

Organism: Homo sapiens
Category: Disease

Reactions:
1. NADH + Dihydroxyacetone phosphate + Hydrogen Ion => NAD + Glycerol 3-phosphate; catalyst: Glycerol-3-phosphate dehydrogenase [NAD(+)], cytoplasmic (GPD1)
2. Anteisotridecanoyl-CoA + Glycerol 3-phosphate => Coenzyme A + LPA(a-13:0/0:0); catalyst: Glycerol-3-phosphate acyltransferase 1, mitochondrial (GPAM)
3. LPA(a-13:0/0:0) + Isodocosanoyl-CoA => Coenzyme A + PA(a-13:0/i-22:0); catalyst: 1-acyl-sn-glycerol-3-phosphate acyltransferase epsilon (AGPAT5)
4. Cytidine triphosphate + PA(a-13:0/i-22:0) => CDP-DG(a-13:0/i-22:0) + Pyrophosphate; catalyst: Phosphatidate cytidylyltransferase 2 (CDS2); EC 2.7.7.41
5. CDP-DG(a-13:0/i-22:0) + Glycerol 3-phosphate => PGP(a-13:0/i-22:0) + Cytidine monophosphate; catalyst: CDP-diacylglycerol--glycerol-3-phosphate 3-phosphatidyltransferase, mitochondrial (PGS1); EC 2.7.8.5
6. PGP(a-13:0/i-22:0) + Water => PG(a-13:0/i-22:0) + Phosphate; catalyst: Phosphatidylglycerophosphatase and protein-tyrosine phosphatase 1 (PTPMT1)
7. CDP-DG(i-20:0/a-13:0) + PG(a-13:0/i-22:0) => Cytidine monophosphate + CL(a-13:0/i-22:0/i-20:0/a-13:0); catalyst: Cardiolipin synthase (CRLS1)

Linked pathways:
Glycolysis via Dihydroxyacetone phosphate

Proteins:
Phosphatidate cytidylyltransferase 2 (CDS2, O95674); Cardiolipin synthase (CRLS1, Q9UJA2); CDP-diacylglycerol--glycerol-3-phosphate 3-phosphatidyltransferase, mitochondrial (PGS1, Q32NB8); Glycerol-3-phosphate acyltransferase 1, mitochondrial (GPAM, Q9HCL2); Glycerol-3-phosphate dehydrogenase [NAD(+)], cytoplasmic (GPD1, P21695); Phosphatidylglycerophosphatase and protein-tyrosine phosphatase 1 (PTPMT1, Q8WUK0); 1-acyl-sn-glycerol-3-phosphate acyltransferase epsilon (AGPAT5, Q9NUQ2)

Metabolites:
Anteisotridecanoyl-CoA; CDP-DG(a-13:0/i-22:0); CDP-DG(i-20:0/a-13:0); CL(a-13:0/i-22:0/i-20:0/a-13:0); Coenzyme A; Cytidine monophosphate; Cytidine triphosphate; Dihydroxyacetone phosphate; Glycerol 3-phosphate; Hydrogen Ion; Isodocosanoyl-CoA; LPA(a-13:0/0:0); NAD; NADH; PA(a-13:0/i-22:0); PG(a-13:0/i-22:0); PGP(a-13:0/i-22:0); Phosphate; Pyrophosphate; Water

Description:
Cardiolipin (CL) is an important component of the inner mitochondrial membrane where it constitutes about 20% of the total lipid composition. It is essential for the optimal function of numerous enzymes that are involved in mitochondrial energy metabolism. (Wikipedia) Cardiolipin biosynthesis occurs mainly in the mitochondria, but there also exists an alternative synthesis route for CDP-diacylglycerol that takes place in the endoplasmic reticulum. This second route may supplement this pathway. All membrane-localized enzymes are coloured dark green in the image. First, dihydroxyacetone phosphate (or glycerone phosphate) from glycolysis is used by the cytosolic enzyme glycerol-3-phosphate dehydrogenase [NAD(+)] to synthesize sn-glycerol 3-phosphate. Second, the mitochondrial outer membrane enzyme glycerol-3-phosphate acyltransferase esterifies an acyl-group to the sn-1 position of sn-glycerol 3-phosphate to form 1-acyl-sn-glycerol 3-phosphate (lysophosphatidic acid or LPA). Third, the enzyme 1-acyl-sn-glycerol-3-phosphate acyltransferase converts LPA into phosphatidic acid (PA or 1,2-diacyl-sn-glycerol 3-phosphate) by esterifying an acyl-group to the sn-2 position of the glycerol backbone. PA is then transferred to the inner mitochondrial membrane to continue cardiolipin synthesis. Fourth, magnesium-dependent phosphatidate cytidylyltransferase catalyzes the conversion of PA into CDP-diacylglycerol. Fifth, CDP-diacylglycerol--glycerol-3-phosphate 3-phosphatidyltransferase synthesizes phosphatidylglycerophosphate (PGP). Sixth, phosphatidylglycerophosphatase and protein-tyrosine phosphatase dephosphorylates PGP to form phosphatidylglycerol (PG). Last, cardiolipin synthase catalyzes the synthesis of cardiolipin by transferring a phosphatidyl group from a second CDP-diacylglycerol to PG. It requires a divalent metal cation cofactor. Newly synthesized cardiolipins undergo remodeling, a process carried out by the enzyme tafazzin. A mutated tafazzin gene disrupts this post-synthetic remodeling and causes Barth syndrome (BTHS), an X-linked human disease (PMID: 16973164). BTHS patients seem to lack acyl specificity and consequently, many potential cardiolipin species can exist (PMID: 16226238).

References:
PMID 16678169, PMID 21173190, PMID 22409430, PMID 18238778, PMID 16460752, PMID 24549054, PMID 7772607, PMID 14702039, PMID 17974005